Gut microbiome atlas model msp_0180: Benzoate degradation
Organism: Blautia coccoides == Blautia producta (metagenomic species pangenome msp_0180)
9 reactions.
The model file names no subsystems; reactions are grouped by the subsystem or pathway that their identifiers have in BiGG, VMH, KEGG or MetaCyc, so a group may be only a fragment of its pathway.

reaction | equation | compartment | EC | gene rule | PMID
4-Hydroxy-4-carboxymethyl-2-oxoglutarate pyruvate-lyase | 4-Carboxy-4-hydroxy-2-oxoadipate => Pyruvate + Oxaloacetate | cytosol | 4.1.3.17 | - | -
4-Hydroxy-4-methyl-2-oxoglutarate pyruvate-lyase | 2 Pyruvate => Parapyruvate | cytosol | 4.1.3.17 | - | -
(S)-3-Hydroxybutanoyl-CoA:NADP+ oxidoreductase | NADPH + H+ + Acetoacetyl-CoA => NADP + (S)-3-Hydroxybutyryl-CoA | cytosol | 1.1.1.157 | - | -
4-Carboxymuconolactone carboxy-lyase | H+ + 4-Carboxymuconolactone <=> CO2 + 3-oxoadipate-enol-lactone | cytosol | 4.1.1.44 | - | -
4-Carboxymethylbut-3-en-4-olide enol-lactonohydrolase | H2O + 3-oxoadipate-enol-lactone => H+ + 3-Oxoadipate | cytosol | 3.1.1.24 | - | -
2-Hydroxy-2-hydropyrone-4,6-dicarboxylate:NAD+ 6-oxidoreductase | NAD + 2-Hydroxy-2-hydropyrone-4,6-dicarboxylate => NADH + H+ + 2-Pyrone-4,6-dicarboxylate | cytosol | 1.2.1.45 | - | -
2-Hydroxy-2-hydropyrone-4,6-dicarboxylate:NADP+ 6-oxidoreductase | NADP + 2-Hydroxy-2-hydropyrone-4,6-dicarboxylate <=> NADPH + H+ + 2-Pyrone-4,6-dicarboxylate | cytosol | 1.2.1.45 | - | -
2-Hydroxy-2-hydropyrone-4,6-dicarboxylate lyase (decyclizing) | 2-Hydroxy-2-hydropyrone-4,6-dicarboxylate <=> 4-Carboxy-2-hydroxymuconate semialdehyde | cytosol | 5.5.1.1 | - | -
rxn03864 | NADH + H+ + 2-Oxocyclohexane-1-carbonyl-CoA => NAD + 2-Hydroxycyclohexane-1-carboxyl-CoA | cytosol | 1.1.1.- | - | -